One subsystem of Path2Models BMID000000140311, a genome-scale metabolic model of Methanothermus fervidus (strain ATCC 43054 / DSM 2088 / JCM 10308 / V24 S): 13 reactions and 18 genes.
The model assigns no subsystems; reactions are grouped by the KEGG pathway of their KEGG reaction, so a group may be only a fragment of its pathway. Arrows are two-way because the pipeline did not curate directions.

reaction | equation | compartment | EC | gene rule | PMID
alpha-D-Glucose 1-phosphate 1,6-phosphomutase | alpha-D-glucose 6-phosphate(2-) <=> alpha-D-glucose 1-phosphate(2-) | intracellular | 5.4.2.10, 5.4.2.2, 5.4.2.5, 5.4.2.6, 5.4.2.8 | glmM [Mfer_0547] | -
UTP:alpha-D-glucose-1-phosphate uridylyltransferase | H(+) + diphosphate(3-) + UDP-D-glucose(2-) <=> H(+) + UTP (3-) + alpha-D-glucose 1-phosphate(2-) | intracellular | 2.7.7.9 | galU [Mfer_1275] or MetaCyc_GC24_1324_MONOMER | -
UTP:N-acetyl-alpha-D-glucosamine-1-phosphate uridylyltransferase | H(+) + diphosphate(3-) + UDP-N-acetyl-alpha-D-glucosamine(2-) <=> H(+) + UTP (3-) + N-acetyl-alpha-D-glucosamine 1-phosphate(2-) | intracellular | 2.7.7.23 | MFER_RS00665 [Mfer_0129] or MetaCyc_GC24_138_MONOMER | -
Acetyl-CoA:D-glucosamine-1-phosphate N-acetyltransferase | H(+) + CoA + N-acetyl-alpha-D-glucosamine 1-phosphate(2-) <=> acetyl-CoA(4-) + alpha-D-glucosamine 1-phosphate(1-) | intracellular | 2.3.1.157 | MFER_RS00665 [Mfer_0129] or MetaCyc_GC24_138_MONOMER | -
D-Glucosamine 1-phosphate 1,6-phosphomutase | alpha-D-glucosamine 1-phosphate(1-) <=> 2-ammonio-2-deoxy-D-glucopyranose 6-phosphate(1-) | intracellular | 5.4.2.10, 5.4.2.2 | glmM [Mfer_0130] or MetaCyc_GC24_139_MONOMER or MetaCyc_GC24_570_MONOMER | -
L-glutamine:D-fructose-6-phosphate isomerase (deaminating) | L-glutamine zwitterion + beta-D-fructofuranose 6-phosphate(2-) <=> 2-ammonio-2-deoxy-D-glucopyranose 6-phosphate(1-) + L-glutamate | intracellular | 2.6.1.16 | glmS [Mfer_0001] or MFER_RS06525 [Mfer_1269] or MetaCyc_GC24_1_MONOMER or MetaCyc_GC24_1318_MONOMER | -
D-glucosamine-6-phosphate aminohydrolase (ketol isomerizing) | H2O + 2-ammonio-2-deoxy-D-glucopyranose 6-phosphate(1-) <=> NH4(+) + beta-D-fructofuranose 6-phosphate(2-) | intracellular | 3.5.99.6 | glmS [Mfer_0001] or MFER_RS06525 [Mfer_1269] | -
UDP-glucose:NAD+ 6-oxidoreductase | H2O + UDP-D-glucose(2-) + 2 NAD(+) <=> 3 H(+) + 2 NADH(2-) + UDP-alpha-D-glucuronate(3-) | intracellular | 1.1.1.22 | MFER_RS04115 [Mfer_0807] or MetaCyc_GC24_224_MONOMER or MetaCyc_GC24_840_MONOMER | -
UDP-N-acetyl-D-mannosamine:NAD+ 1-oxidoreductase | H2O + 2 NAD(+) + UDP-N-acetyl-alpha-D-mannosamine <=> 3 H(+) + 2 NADH(2-) + UDP-N-acetyl-alpha-D-mannosaminouronate | intracellular | 1.1.1.336 | MFER_RS01090 [Mfer_0211] | -
D-mannose 6-phosphate 1,6-phosphomutase | alpha-D-mannose 1-phosphate(2-) <=> D-mannopyranose 6-phosphate(2-) | intracellular | 5.4.2.8 | glmM [Mfer_0547] | -
UDP-glucose 4-epimerase | UDP-D-glucose(2-) <=> UDP-alpha-D-galactose | intracellular | 5.1.3.2 | MFER_RS04130 [Mfer_0810] | -
UDP-N-acetyl-D-glucosamine 2-epimerase | H2O + UDP-N-acetyl-alpha-D-glucosamine(2-) <=> H(+) + UDP + N-acetyl-alpha-D-mannosamine | intracellular | 3.2.1.-, 3.2.1.183, 5.1.3.14 | wecB [Mfer_0212] | -
UDP-N-acetyl-D-glucosamine 2-epimerase | UDP-N-acetyl-alpha-D-glucosamine(2-) <=> UDP-N-acetyl-alpha-D-mannosamine | intracellular | 5.1.3.14 | wecB [Mfer_0212] or MetaCyc_GC24_225_MONOMER | -

Genes: glmM, galU, MetaCyc_GC24_1324_MONOMER, MFER_RS04115, MetaCyc_GC24_224_MONOMER, MetaCyc_GC24_840_MONOMER, MFER_RS04130, glmS, MFER_RS06525, MetaCyc_GC24_1_MONOMER, MetaCyc_GC24_1318_MONOMER, MFER_RS00665, MetaCyc_GC24_138_MONOMER, wecB, MetaCyc_GC24_139_MONOMER, MetaCyc_GC24_570_MONOMER, MetaCyc_GC24_225_MONOMER, MFER_RS01090

Subsystem: Amino sugar and nucleotide sugar metabolism